AGORA2 Escherichia coli O104 H4 str 11 02030: Nucleotide sugar metabolism
Organism: Escherichia coli O104 H4 str 11 02030
6 reactions and 11 genes.

- D-Glucose 1-phosphate + GTP + H+ => GDP-glucose + Diphosphate in the cytosol. GTP:alpha-D-glucose-1-phosphate guanylyltransferase, encoded by BAE56_RS21720 or WP_000011590.1.
- CDP-3,6-dideoxy-D-glucose <=> CDP-3,6-dideoxy-D-mannose in the cytosol. CDP-3,6-dideoxy-D-glucose 2-epimerase, encoded by BAE56_RS01675 or BAE56_RS11635.
- ADP + D-Glucose 1-phosphate + H+ <=> ADP alpha-D-glucoside(2-) + phosphate in the cytosol. ADP:glucose-1-phosphate adenylyltransferase, encoded by WP_001090348.1.
- dTTP + D-Glucose 1-phosphate + H+ => dTDP-glucose(2-) + Diphosphate in the cytosol. Glucose-1-Phosphate Thymidylyltransferase (EC 2.7.7.24), encoded by BAE56_RS18195 or BAE56_RS11650.
- dTDP-glucose(2-) => dTDP-4-dehydro-6-deoxy-alpha-D-glucose(2-) + H2O in the cytosol. DTDPglucose 4, 6-Dehydratase (EC 4.2.1.46), encoded by WP_001226604.1 or BAE56_RS11645.
- ATP + alpha-D-Ribose 5-phosphate <=> ADP + H+ + D-Ribose 1,5-bisphosphate in the cytosol. ATP:D-ribose-5-phosphate 1-phosphotransferase, encoded by BAE56_RS19920 or WP_000068079.1.

Genes: BAE56_RS21720, WP_000011590.1, BAE56_RS01675, BAE56_RS11635, WP_001090348.1, BAE56_RS18195, BAE56_RS11650, BAE56_RS19920, WP_000068079.1, WP_001226604.1, BAE56_RS11645